# Amino sugar and nucleotide sugar metabolism - Mesorhizobium sp. 131-2-1
KEGG pathway mesx00520
Organism: Mesorhizobium sp. 131-2-1
Genes are placed on KEGG's reference pathway by orthology. The organism may not use every step.
Only part of this genome's gene assignments is listed here.
Class: Metabolism > Glycan biosynthesis and metabolism

## UDP-MurNAc biosynthesis, Fru-6P => UDP-MurNAc (module M00995, complete in this genome)
1. D-Fructose 6-phosphate => D-Glucosamine 6-phosphate. Reaction R00768.
2. D-Glucosamine 6-phosphate <=> alpha-D-Glucosamine 1-phosphate. Reaction R02060.
3. alpha-D-Glucosamine 1-phosphate => N-Acetyl-alpha-D-glucosamine 1-phosphate. Acetyl-CoA + alpha-D-Glucosamine 1-phosphate <=> CoA + N-Acetyl-alpha-D-glucosamine 1-phosphate (R05332, EC 2.3.1.157). Catalysed by bifunctional UDP-N-acetylglucosamine pyrophosphorylase / glucosamine-1-phosphate N-acetyltransferase: glmU (MesoLj131a_31910).
4. N-Acetyl-alpha-D-glucosamine 1-phosphate => UDP-N-acetyl-alpha-D-glucosamine. UTP + N-Acetyl-alpha-D-glucosamine 1-phosphate <=> Diphosphate + UDP-N-acetyl-alpha-D-glucosamine (R00416, EC 2.7.7.23). Catalysed by bifunctional UDP-N-acetylglucosamine pyrophosphorylase / glucosamine-1-phosphate N-acetyltransferase: glmU.
5. UDP-N-acetyl-alpha-D-glucosamine => UDP-N-acetyl-3-(1-carboxyvinyl)-D-glucosamine. Phosphoenolpyruvate + UDP-N-acetyl-alpha-D-glucosamine <=> UDP-N-acetyl-3-(1-carboxyvinyl)-D-glucosamine + Orthophosphate (R00660, EC 2.5.1.7). Catalysed by UDP-N-acetylglucosamine 1-carboxyvinyltransferase: murA (MesoLj131a_59320).
6. UDP-N-acetyl-3-(1-carboxyvinyl)-D-glucosamine => UDP-N-acetylmuramate. Reaction R03191 or R03192.

## Further reactions
  1,6-Anhydro-N-acetyl-beta-muramate => N-Acetylmuramic acid 6-phosphate. ATP + 1,6-Anhydro-N-acetyl-beta-muramate + H2O <=> ADP + N-Acetylmuramic acid 6-phosphate (R12755, EC 2.7.1.170). Catalysed by anhydro-N-acetylmuramic acid kinase: anmK (MesoLj131a_53280).
  alpha-D-Glucose 6-phosphate <=> D-Glucose 1-phosphate. D-Glucose 1-phosphate <=> alpha-D-Glucose 6-phosphate (R00959, EC 5.4.2.2). Catalysed by phosphoglucomutase: MesoLj131a_49690.
  D-Glucosamine => D-Glucosamine 6-phosphate. ATP + D-Glucosamine <=> ADP + D-Glucosamine 6-phosphate (R01961, EC 2.7.1.8). Catalysed by glucosamine kinase: MesoLj131a_03400.
  D-Glucose 1-phosphate <=> ADP-glucose. ATP + D-Glucose 1-phosphate <=> Diphosphate + ADP-glucose (R00948, EC 2.7.7.27). Catalysed by glucose-1-phosphate adenylyltransferase: glgC (MesoLj131a_49710).

## Modules complete in this genome
  UDP-Glc biosynthesis, Glc => UDP-Glc (M00549)
  UDP-GlcNAc biosynthesis, prokaryotes, Fru-6P => UDP-GlcNAc (M00909)
  UDP-MurNAc biosynthesis, Fru-6P => UDP-MurNAc (M00995)
